AGORA2 Escherichia coli KTE51: Flavonoid, isoflavonoid, and polyphenol metabolism
Organism: Escherichia coli KTE51
24 reactions and 22 genes.

1. S-Adenosyl-L-methionine:zymosterol C-methyltransferase
   S-Adenosyl-L-methionine + zymosterol <=> S-Adenosyl-L-homocysteine + Fecosterol + proton  (cytosol)
   Genes: A1SA_RS22630 or WP_000816232.1

2. S-Adenosyl-L-methionine: Cycloartenol Methyltransferase
   S-Adenosyl-L-methionine + Cycloartenol <=> 24-Methylenecycloartanol + S-Adenosyl-L-homocysteine + proton  (cytosol)
   Genes: A1SA_RS22630 or WP_000816232.1

3. S-Adenosyl-L-methionine:cytochrome-c-L-lysine N6-methyltransferase
   Protein N6,N6-dimethyl-L-lysine + S-Adenosyl-L-methionine <=> Protein N6,N6,N6-trimethyl-L-lysine + S-Adenosyl-L-homocysteine  (cytosol)
   Genes: A1SA_RS01945

4. S-Adenosyl-L-methionine:calmodulin-L-lysine N6-methyltransferase
   S-Adenosyl-L-methionine + Calmodulin L-lysine <=> S-Adenosyl-L-homocysteine + Calmodulin N6-methyl-L-lysine + proton  (cytosol)
   Genes: A1SA_RS01945

5. S-adenosyl-L-methionine:16-methoxy-2,3-dihydro-3-hydroxytabersonine N-methyltransferase
   16-Methoxy-2,3-dihydro-3-hydroxytabersonine + S-Adenosyl-L-methionine <=> S-Adenosyl-L-homocysteine + Deacetoxyvindoline + proton  (cytosol)
   Genes: A1SA_RS13510 or WP_000805497.1

6. S-Adenosyl-L-methionine:5,7,4-trihydroxyflavone 4-O-methyltransferase
   S-Adenosyl-L-methionine + Apigenin <=> Acacetin + S-Adenosyl-L-homocysteine + proton  (cytosol)
   Genes: A1SA_RS04950 or WP_000098896.1

7. hydroxycinnamoyl-CoA:anthocyanidin 3,5-diglucoside 5-O-glucoside-6-O-hydroxycinnamoyltransferase
   Caffeoyl-CoA + Pelargonidin 3,5-di-beta-D-glucoside <=> Coenzyme A + proton + Pelargonidin 3-glucoside 5-caffeoylglucoside  (cytosol)
   Genes: A1SA_RS17740

8. hydroxycinnamoyl-CoA:anthocyanidin 3,5-diglucoside 5-O-glucoside-6-O-hydroxycinnamoyltransferase
   Caffeoyl-CoA + Delphinidin 3,5-diglucoside <=> Coenzyme A + Delphinidin 3-glucoside 5-caffoyl-glucoside + proton  (cytosol)
   Genes: A1SA_RS17740

9. hydroxycinnamoyl-CoA:anthocyanidin 3,5-diglucoside 5-O-glucoside-6-O-hydroxycinnamoyltransferase
   4-coumaroyl-CoA(4-) + Pelargonidin 3,5-di-beta-D-glucoside <=> Pelargonidin 3-O-beta-D-glucoside 5-O-(6-coumaroyl-beta-D-glucoside) + Coenzyme A  (cytosol)
   Genes: A1SA_RS17740

10. hydroxycinnamoyl-CoA:anthocyanidin 3,5-diglucoside 5-O-glucoside-6-O-hydroxycinnamoyltransferase
   4-coumaroyl-CoA(4-) + Delphinidin 3,5-diglucoside <=> Delphinidin 3-O-beta-D-glucoside 5-O-(6-coumaroyl-beta-D-glucoside) + Coenzyme A  (cytosol)
   Genes: A1SA_RS17740

11. hydroxycinnamoyl-CoA:anthocyanidin 3,5-diglucoside 5-O-glucoside-6-O-hydroxycinnamoyltransferase
   Caffeoyl-CoA + Cyanin <=> Cyanidin 3-glucoside 5-caffeoylglucoside + Coenzyme A + proton  (cytosol)
   Genes: A1SA_RS17740

12. hydroxycinnamoyl-CoA:anthocyanidin 3,5-diglucoside 5-O-glucoside-6-O-hydroxycinnamoyltransferase
   4-coumaroyl-CoA(4-) + Cyanin <=> Cyanidin 3-O-beta-D-glucoside 5-O-(6-coumaroyl-beta-D-glucoside) + Coenzyme A  (cytosol)
   Genes: A1SA_RS17740

13. Kievitone-hydrate hydro-lyase
   Kievitone hydrate <=> Water + Kievitone  (cytosol)
   Genes: A1SA_RS06565

14. 4-Methylumbelliferyl-acetate acylhydrolase
   4-Methylumbelliferyl acetate + Water <=> Acetate + proton + Hymecromone  (cytosol)
   Genes: WP_000801813.1 or A1SA_RS11780

15. Malonyl-CoA:anthranilate N-malonyltransferase
   anthranilate + Malonyl-CoA <=> Coenzyme A + N-Malonylanthranilate  (cytosol)
   Genes: A1SA_RS13355 or WP_001186650.1

16. (R)-mandelate:NAD+ 2-oxidoreductase
   Nicotinamide adenine dinucleotide + (R)-Mandelate <=> Benzoylformate + proton + Nicotinamide adenine dinucleotide - reduced  (cytosol)
   Genes: WP_000799956.1 or A1SA_RS19270

17. quercetin:oxygen 2,3-oxidoreductase (decyclizing)
   O2 + Quercetin <=> 2-Protocatechoylphloroglucinolcarboxylate + carbon monoxide  (cytosol)
   Genes: WP_000639811.1

18. Raucaffricine beta-D-glucohydrolase
   Water + Raucaffricine <=> D-glucose + Vomilenine  (cytosol)
   Genes: WP_001554905.1 or WP_001555162.1

19. (R)-(+)-Citronellal:NAD+ Oxidoreductase
   Water + Nicotinamide adenine dinucleotide + (R)-(+)-Citronellal <=> Citronellate + 2 proton + Nicotinamide adenine dinucleotide - reduced  (cytosol)
   Genes: WP_000799956.1 or A1SA_RS19270

20. (S)-(-)-Citronellal:NAD+ Oxidoreductase
   Water + Nicotinamide adenine dinucleotide + (S)-3,7-Dimethyloct-6-enal <=> Citronellate + 2 proton + Nicotinamide adenine dinucleotide - reduced  (cytosol)
   Genes: A1SA_RS19270 or WP_000799956.1

21. thiomorpholine-3-carboxylate:NADP+ 5,6-oxidoreductase
   Nicotinamide adenine dinucleotide phosphate + Thiomorpholine 3-carboxylate <=> 3,4-Dehydrothiomorpholine-3-carboxylate + proton + Nicotinamide adenine dinucleotide phosphate - reduced  (cytosol)
   Genes: A1SA_RS09110 or WP_001028083.1

22. thiomorpholine-3-carboxylate:NAD+ 5,6-oxidoreductase
   Nicotinamide adenine dinucleotide + Thiomorpholine 3-carboxylate <=> 3,4-Dehydrothiomorpholine-3-carboxylate + proton + Nicotinamide adenine dinucleotide - reduced  (cytosol)
   Genes: A1SA_RS09110 or WP_001028083.1

23. violaxanthin-neoxanthin isomerase (epoxide-opening)
   Violaxanthin <=> Neoxanthin  (cytosol)
   Genes: A1SA_RS14190 or A1SA_RS10625

24. violaxanthin-neoxanthin isomerase (epoxide-opening)
   9-cis-Neoxanthin <=> 9-cis-Violaxanthin  (cytosol)
   Genes: A1SA_RS14190 or A1SA_RS10625